One subsystem of Path2Models BMID000000142279, a genome-scale metabolic model of Taylorella equigenitalis 14/56: 9 reactions and 5 genes.
The model assigns no subsystems; reactions are grouped by the KEGG pathway of their KEGG reaction, so a group may be only a fragment of its pathway. Arrows are two-way because the pipeline did not curate directions.

1. ATP:FMN adenylyltransferase, EC 2.7.7.2
   H(+) + ATP + flavin mononucleotide <-> diphosphate(3-) + FAD  (intracellular)
   Genes: KUK_1510
   KEGG R00161

2. GTP 7,8-8,9-dihydrolase (diphosphate-forming), EC 3.5.4.25
   3 H2O + GTP <-> 2 H(+) + diphosphate(3-) + formate + 2,5-diamino-4-hydroxy-6-(5-phosphonatoribosylamino)pyrimidine(3-)  (intracellular)
   Genes: KUK_1184
   KEGG R00425

3. 2,5-Diamino-6-hydroxy-4-(5-phosphoribosylamino)-pyrimidine 2-aminohydrolase, EC 3.5.4.26
   H(+) + H2O + 2,5-diamino-4-hydroxy-6-(5-phosphonatoribosylamino)pyrimidine(3-) <-> NH4(+) + 5-amino-6-(5-phospho-D-ribosylamino)uracil  (intracellular)
   Genes: KUK_0294
   KEGG R03459

4. 5-amino-6-(5-phosphoribitylamino)uracil:NADP+ 1'-oxidoreductase, EC 1.1.1.193
   H(+) + 5-amino-6-(5-phospho-D-ribosylamino)uracil + NADPH <-> 5-amino-6-(5-phospho-D-ribitylamino)uracil + NADP(+)  (intracellular)
   Genes: KUK_0294
   KEGG R03458

5. D-ribulose 5-phosphate formate-lyase (L-3,4-dihydroxybutan-2-one 4-phosphate-forming), EC 4.1.99.12
   H(+) + 1-deoxy-L-glycero-tetrulose 4-phosphate + formate <-> D-ribulose 5-phosphate(2-)  (intracellular)
   Genes: KUK_1184
   KEGG R07281

6. ATP:riboflavin 5'-phosphotransferase, EC 2.7.1.26
   H(+) + flavin mononucleotide + ADP <-> riboflavin + ATP  (intracellular)
   Genes: KUK_1510
   KEGG R00549

7. 6,7-Dimethyl-8-(1-D-ribityl)lumazine:6,7-dimethyl-8-(1-D-ribityl)lumazine 2,3-butanediyltransferase, EC 2.5.1.9
   H(+) + riboflavin + 5-amino-6-(D-ribitylamino)uracil <-> H(+) + 2 6,7-dimethyl-8-(1-D-ribityl)lumazine  (intracellular)
   Genes: KUK_0295
   KEGG R00066

8. 5-amino-6-(D-ribitylamino)uracil butanedionetransferase, EC 2.5.1.78, 2.5.1.9
   H(+) + 6,7-dimethyl-8-(1-D-ribityl)lumazine + 2 H2O + phosphate <-> H(+) + 1-deoxy-L-glycero-tetrulose 4-phosphate + 5-amino-6-(D-ribitylamino)uracil  (intracellular)
   Genes: KUK_1183
   KEGG R04457

9. CTP:riboflavin 5'-phosphotransferase, EC 2.7.1.161
   H(+) + CDP + flavin mononucleotide <-> riboflavin + CTP(3-)  (intracellular)
   Genes: KUK_1510
   KEGG R08574

Genes: KUK_1184, KUK_1510, KUK_0294, KUK_1183, KUK_0295

Subsystem: Riboflavin metabolism